Folate Metabolism in Conexibacter woesei Iso977N
Subsystem of EMBL GEMs Conexibacter woesei Iso977N, a genome-scale metabolic model of Conexibacter woesei Iso977N. It holds 10 reactions and 10 genes.
The model file names no subsystems; reactions are grouped by the subsystem or pathway that their identifiers have in BiGG, VMH, KEGG or MetaCyc, so a group may be only a fragment of its pathway.

reaction | equation | compartment | EC | gene rule | PMID
FOLR2: Folate reductase | NADPH + Folate → 7,8-Dihydrofolate + NADP+ | cytosol | 1.5.1.3 | WP_035127935.1 | -
GCALDD: Glycolaldehyde dehydrogenase | Glycolaldehyde + H2O + NAD+ → Glycolate + 2 H+ + NADH | cytosol | 1.2.1.21 | WP_027004782.1 | -
HPPK: 2-amino-4-hydroxy-6-hydroxymethyldihydropteridine diphosphokinase | ATP + 2 Amino 4 hydroxy 6 hydroxymethyl 7 8 dihydropteridine → AMP + H+ + 2 Amino 4 hydroxy 6 hydroxymethyl 7 8 dihydropteridine diphosphate | cytosol | - | WP_027005847.1 | -
FOLD3: Dihydropteroate synthase | 4-Aminobenzoate + 2 Amino 4 hydroxy 6 hydroxymethyl 7 8 dihydropteridine diphosphate → Dihydropteroate + Diphosphate | cytosol | 2.5.1.15 | WP_027005844.1 or WP_081691015.1 | -
FTHFD: Formyltetrahydrofolate deformylase | 10-Formyltetrahydrofolate + H2O → Formate + H+ + 5,6,7,8-Tetrahydrofolate | cytosol | 3.5.1.10 | WP_027007746.1 | -
GLYCL: Glycine Cleavage System | Glycine + NAD+ + 5,6,7,8-Tetrahydrofolate → CO2 + 5,10-Methylenetetrahydrofolate + NADH + Ammonium | cytosol | 2.1.2.10 | WP_027007075.1 | -
MTHFD: Methylenetetrahydrofolate dehydrogenase (NADP) | 5,10-Methylenetetrahydrofolate + NADP+ ⇌ 5,10-Methenyltetrahydrofolate + NADPH | cytosol | 1.5.1.5 | WP_027007229.1 | -
MTHFC: Methenyltetrahydrofolate cyclohydrolase | H2O + 5,10-Methenyltetrahydrofolate ⇌ 10-Formyltetrahydrofolate + H+ | cytosol | 3.5.4.9 | WP_027007229.1 | -
MTHFD2i: Methylenetetrahydrofolate dehydrogenase  NAD | 5,10-Methylenetetrahydrofolate + NAD+ → 5,10-Methenyltetrahydrofolate + NADH | cytosol | 1.5.1.15 | WP_051222948.1 | -
MTHFR3: 5 10 methylenetetrahydrofolatereductase  NADPH | 2 H+ + 5,10-Methylenetetrahydrofolate + NADPH → 5-Methyltetrahydrofolate + NADP+ | cytosol | 1.5.1.20 | WP_035129232.1 | -

Genes: WP_027005844.1, WP_081691015.1, WP_035127935.1, WP_027007746.1, WP_027004782.1, WP_027007075.1, WP_027005847.1, WP_027007229.1, WP_051222948.1, WP_035129232.1